1496.2543.PATRIC.KEGGprot.bhi (csbl/cdifficile_diet_interactions): D-Arginine and D-ornithine metabolism
Organism: an organism or community that the file does not name
4 reactions and 4 genes.
The model file names no subsystems; reactions are grouped by the subsystem or pathway that their identifiers have in BiGG, VMH, KEGG or MetaCyc, so a group may be only a fragment of its pathway.
Identifiers like cdc:CD196_0405 are KEGG genes, often of other species, which seem to stand in for this genome's matching genes.

1. Ornithine Racemase (rxn00472_c), EC 5.1.1.10, 5.1.1.12, 5.1.1.9
   Ornithine <=> D-Ornithine  (cytosol)
   Genes: cdc:CD196_0405

2. D-Ornithine 4,5-aminomutase (rxn01780_c), EC 5.4.3.5
   D-Ornithine <=> 2,4-Diaminopentanoate  (cytosol)
   Genes: cdc:CD196_0403 or cdc:CD196_0402

3. D-Threo-2,4-Diaminopentanoate:Nadp+ Oxidoreductase(Deaminating) (rxn02931_c), EC 1.4.1.12
   H2O + NADP + 2,4-Diaminopentanoate <=> 2-Amino-4-oxopentanoate + NADPH + NH3 + H+  (cytosol)
   Genes: cdc:CD196_0399

4. D-threo-2,4-diaminopentanoate:NAD+ oxidoreductase (deaminating) (rxn02930_c), EC 1.4.1.12
   H2O + NAD + 2,4-Diaminopentanoate <=> NADH + NH3 + H+ + 2-Amino-4-oxopentanoate  (cytosol)
   Genes: cdc:CD196_0399